Riboflavin metabolism in an organism or community that the file does not name
Subsystem of SRR9205581.asm1 (Gibbons-Lab/2021_microbiome_course_data), a genome-scale metabolic model of an organism or community that the file does not name. It holds 3 reactions and 5 genes.
The model file names no subsystems; reactions are grouped by the subsystem or pathway that their identifiers have in BiGG, VMH, KEGG or MetaCyc, so a group may be only a fragment of its pathway.

1. Acid phosphatase (FMN) (ACP1_FMN), EC 3.1.3.102, 3.1.3.2
   FMN C17H19N4O9P + H2O -> Phosphate + Riboflavin C17H20N4O6  (cytosol)
   Genes: k141_22_165 or k141_39_177

2. GTP cyclohydrolase II (GTPCII)
   GTP + 3 H2O -> 2 5 Diamino 6 hydroxy 4 5 phosphoribosylamino pyrimidine + Formate + 2 H+ + Diphosphate  (cytosol)
   Genes: k141_8_173

3. Diaminohydroxyphosphoribosylaminopyrimidine deaminase (DHPPDA)
   2 5 Diamino 6 hydroxy 4 5 phosphoribosylamino pyrimidine + H2O + H+ -> 5-Amino-6-(5'-phosphoribosylamino)uracil + Ammonium  (cytosol)
   Genes: k141_22_244 or k141_32_56

Genes: k141_22_165, k141_39_177, k141_22_244, k141_32_56, k141_8_173